A KEGG organism pathway
Organism: Helicobacter pylori oki828 (Prokaryotes > Bacteria > Campylobacterota > Helicobacter)
Genes are placed on KEGG's reference pathway by orthology. The organism may not use every step.

[Interactions and regulation (reference wiring, genes placed by orthology)]
  HPOKI828_00480 [mcp]/HPOKI828_00575 [mcp] activates the complex of HPOKI828_05270 [cheW] + HPOKI828_05265 [cheA].
  HPOKI828_05265 [cheA] activates HPOKI828_01995 [cheY] and HPOKI828_03140 [cheV]/HPOKI828_05260 [cheV]/HPOKI828_07955 [cheV] by phosphorylation.
  HPOKI828_01995 [cheY] acts indirectly on the complex of HPOKI828_02180 [fliN]/HPOKI828_02975 [fliN] + HPOKI828_02175 [fliM] + HPOKI828_01840 [fliG].
  The complex of HPOKI828_02180 [fliN]/HPOKI828_02975 [fliN] + HPOKI828_02175 [fliM] + HPOKI828_01840 [fliG] acts indirectly on the complex of HPOKI828_04130 [motA] + motB.
  HPOKI828_02180 [fliN]/HPOKI828_02975 [fliN] inhibits HPOKI828_01995 [cheY] by dephosphorylation.
  Dipeptide activates HPOKI828_01600 [dppA].

[Genes]
  HPOKI828_00480: chemotaxis protein [K03406]
  HPOKI828_00575: chemotaxis protein [K03406]
  HPOKI828_01600: peptide ABC transporter substrate-binding protein [K12368]
  HPOKI828_05265: chemotaxis protein A [K03407; EC 2.7.13.3]
  HPOKI828_05270: chemotaxis protein [K03408]
  HPOKI828_01995: chemotaxis protein CheY [K03413]
  HPOKI828_03140: chemotaxis protein CheV [K03415]
  HPOKI828_05260: chemotaxis protein CheY [K03415]
  HPOKI828_07955: chemotaxis protein CheV [K03415]
  HPOKI828_01840: flagellar motor switch protein FliG [K02410]
  HPOKI828_02175: flagellar motor switch protein FliM [K02416]
  HPOKI828_02180: flagellar motor switch protein FliY [K02417]
  HPOKI828_02975: flagellar motor switch protein FliN [K02417]
  HPOKI828_04130: flagellar motor protein MotA [K02556]
  motB (HPOKI828_04135): flagellar motor protein MotB [K02557]

Name of this pathway: Bacterial chemotaxis - Helicobacter pylori oki828
KEGG pathway hpyh02030
Class: Cellular Processes > Cell motility
